Central Metabolism in an organism or community that the file does not name
Subsystem of GCF_001421965 (apachecolab/GEM-Generation-Pipeline), a genome-scale metabolic model of an organism or community that the file does not name. It holds 4 reactions and 7 genes.
The model file names no subsystems; reactions are grouped by the subsystem or pathway that their identifiers have in BiGG, VMH, KEGG or MetaCyc, so a group may be only a fragment of its pathway.

- Myo-Inositol + NAD+ -> 2-Inosose + H+ + NADH in the cytosol. Inositol 2-dehydrogenase (EC 1.1.1.18), encoded by WP_055998515.1 or WP_235531711.1. Rhea 16949, 16950; KEGG R01183; MetaNetX MNXR100842.
- Acetoacetate + Succinyl-CoA <-> Acetoacetyl-CoA + Succinate in the cytosol. 3-oxoacid CoA-transferase (Succinyl-CoA: acetoacetate) (EC 2.8.3.5), encoded by WP_056001366.1 or (WP_055996554.1 and WP_056001363.1) or (WP_055996554.1 and WP_082449412.1) or (WP_056001366.1 and WP_082449412.1). Rhea 25480, 25481; KEGG R00410; MetaNetX MNXR102148.
- ATP + Phosphate + Pyruvate -> AMP + H+ + Phosphoenolpyruvate + Diphosphate in the cytosol. Pyruvate,phosphate dikinase. (EC 2.7.9.1), encoded by WP_056001744.1. Rhea 10756, 10757; KEGG R00206; MetaNetX MNXR103107.
- Vinylacetyl-CoA <-> Crotonoyl-CoA in the cytosol. Vinylacetyl-CoA Delta-isomerase (EC 5.3.3.3), no gene assigned. Rhea 10572, 10573; KEGG R03031; MetaNetX MNXR105181.

Genes: WP_055998515.1, WP_235531711.1, WP_056001366.1, WP_055996554.1, WP_056001363.1, WP_082449412.1, WP_056001744.1